Organism: Saccharomyces cerevisiae
Category: Metabolite Pathway / Metabolic

Reactions and transport
1. Acetyl-CoA <=> Acetoacetyl-CoA + Coenzyme A; catalyst: acetyl-CoA C-acetyltransferase (ERG10); EC 2.3.1.9; in Endoplasmic Reticulum Membrane
2. Water + Acetoacetyl-CoA + Acetyl-CoA => Coenzyme A + 3-Hydroxy-3-methylglutaryl-CoA; catalyst: Hydroxymethylglutaryl-CoA synthase (ERG13); EC 2.3.3.10; in Endoplasmic Reticulum Membrane
3. NADPH + 3-Hydroxy-3-methylglutaryl-CoA => Mevalonic acid + Coenzyme A + NADP; catalyst: 3-hydroxy-3-methylglutaryl-coenzyme A reductase (HMG1, HMG2); EC 1.1.1.34; in Endoplasmic Reticulum Membrane
4. Adenosine triphosphate + Mevalonic acid => Mevalonic acid-5P + Adenosine diphosphate; catalyst: mevalonate kinase (ERG12); EC 2.7.1.36; in Endoplasmic Reticulum
5. Adenosine triphosphate + Mevalonic acid-5P => Adenosine diphosphate + (S)-5-Diphosphomevalonic acid; catalyst: Phosphomevalonate kinase (ERG8); EC 2.7.4.2; in Endoplasmic Reticulum Membrane
6. Adenosine triphosphate + (S)-5-Diphosphomevalonic acid => Carbon dioxide + Isopentenyl pyrophosphate + Adenosine diphosphate + Phosphate; catalyst: Diphosphomevalonate decarboxylase (MVD1); EC 4.1.1.33; in Endoplasmic Reticulum
7. Isopentenyl pyrophosphate => Dimethylallylpyrophosphate; catalyst: Isopentenyl-diphosphate Delta-isomerase (IDI1); in Endoplasmic Reticulum Membrane
8. Dimethylallylpyrophosphate + Isopentenyl pyrophosphate => Geranyl-PP + Pyrophosphate; catalyst: Farnesyl pyrophosphate synthase (ERG20); EC 2.5.1.10,2.5.1.1; in Endoplasmic Reticulum
9. Geranyl-PP + Isopentenyl pyrophosphate => Farnesyl pyrophosphate + Pyrophosphate; catalyst: Farnesyl pyrophosphate synthase (ERG20); in Endoplasmic Reticulum Membrane
10. 2 Farnesyl pyrophosphate + NADPH => Squalene + 2 Pyrophosphate + NADP; catalyst: Squalene synthase (ERG9); EC 2.5.1.21; in Endoplasmic Reticulum Membrane
11. Oxygen + Squalene + NADPH => Water + (S)-2,3-Epoxysqualene + NADP; catalyst: squalene monooxygenase (ERG1); EC 1.14.13.132; in Endoplasmic Reticulum Membrane
12. (S)-2,3-Epoxysqualene => Lanosterin; catalyst: Lanosterol synthase (ERG7); EC 5.4.99.7; in Endoplasmic Reticulum
13. Lanosterin + 3 Oxygen + 3 NADPH => 4,4-Dimethylcholesta-8,14,24-trienol + 4 Water + 3 NADP + Formic acid; catalyst: Lanosterol 14-alpha demethylase (ERG11); EC 1.14.13.70; in Endoplasmic Reticulum
14. 4,4-Dimethylcholesta-8,14,24-trienol + NADPH => 4,4-Dimethyl-5a-cholesta-8,24-dien-3-b-ol + NADP; catalyst: Delta(14)-sterol reductase (ERG24); EC 1.3.1.70; in Endoplasmic Reticulum
15. 4,4-Dimethyl-5a-cholesta-8,24-dien-3-b-ol + Oxygen + NADPH + Hydrogen Ion => Water + 4α-hydroxymethyl-4β-methyl-5α-cholesta-8,24-dien-3β-ol + NADP; catalyst: Methylsterol monooxygenase (ERG25); in Endoplasmic Reticulum Membrane
16. 4α-hydroxymethyl-4β-methyl-5α-cholesta-8,24-dien-3β-ol + Oxygen + NADPH + Hydrogen Ion => Water + 4α-formyl-4β-methyl-5α-cholesta-8,24-dien-3β-ol + NADP; catalyst: Methylsterol monooxygenase (ERG25); in Endoplasmic Reticulum Membrane
17. Oxygen + 4α-formyl-4β-methyl-5α-cholesta-8,24-dien-3β-ol + NADPH => 4β-methyl-4α-carboxy-cholesta-8,24-dien-3β-ol + Water + NADP; catalyst: Methylsterol monooxygenase (ERG25); in Endoplasmic Reticulum Membrane
18. NADP + 4β-methyl-4α-carboxy-cholesta-8,24-dien-3β-ol => Carbon dioxide + 3-Keto-4-methylzymosterol + NADPH; catalyst: C-3 sterol dehydrogenase (ERG26); EC 1.1.1.170; in Endoplasmic Reticulum
19. 3-Keto-4-methylzymosterol + Hydrogen Ion + NADPH => 4a-Methylzymosterol + NADP; catalyst: 3-keto sterol reductase (ERG27); EC 1.1.1.270
20. 4a-Methylzymosterol + Hydrogen Ion + Oxygen + NADPH => Water + NADP + 4α-hydroxymethyl-5α-cholesta-8,24-dien-3β-ol; catalyst: Methylsterol monooxygenase (ERG25); in Endoplasmic Reticulum
21. Hydrogen Ion + Oxygen + NADPH + 4α-hydroxymethyl-5α-cholesta-8,24-dien-3β-ol => Water + NADP + 4α-formyl-5α-cholesta-8,24-dien-3β-ol; catalyst: Methylsterol monooxygenase (ERG25); in Endoplasmic Reticulum
22. Oxygen + NADPH + 4α-formyl-5α-cholesta-8,24-dien-3β-ol => Water + NADP + 4α-carboxy-5α-cholesta-8,24-dien-3β-ol; catalyst: Methylsterol monooxygenase (ERG25); in Endoplasmic Reticulum
23. 4α-carboxy-5α-cholesta-8,24-dien-3β-ol + NADP => 5α-cholesta-8,24-dien-3-one + Carbon dioxide + NADPH; catalyst: C-3 sterol dehydrogenase (ERG26)
24. NADPH + 5α-cholesta-8,24-dien-3-one + Hydrogen Ion => Zymosterol + NADP; catalyst: 3-keto sterol reductase (ERG27); in Endoplasmic Reticulum Membrane
25. Zymosterol <=> 5a-cholesta-7,24-dien-3B-ol; catalyst: C-8 sterol isomerase (ERG2); in Endoplasmic Reticulum Membrane
26. 5a-cholesta-7,24-dien-3B-ol => 7-Dehydrodesmosterol; catalyst: C-5 sterol desaturase (ERG3); in Endoplasmic Reticulum Membrane
27. 7-Dehydrodesmosterol => Desmosterol; in Endoplasmic Reticulum
28. Desmosterol => Cholesterol; in Endoplasmic Reticulum
29. Tetradecanoyl-CoA + Cholesterol <=> CE(14:0) + Coenzyme A; in Endoplasmic Reticulum
30. S-Adenosylmethionine + Zymosterol => S-Adenosylhomocysteine + fecosterol + Hydrogen Ion; catalyst: Sterol 24-C-methyltransferase (ERG6); EC 2.1.1.41; in Endoplasmic Reticulum Membrane
31. fecosterol => Episterol; catalyst: C-8 sterol isomerase (ERG2); EC 5.-.-.-; in Endoplasmic Reticulum Membrane
32. Episterol + Oxygen + ferrocytochrome c + Hydrogen Ion => Water + ferricytochrome c + 5,7,24(28)-Ergostatrienol; catalyst: C-5 sterol desaturase (ERG3); EC 1.14.19.20; in Endoplasmic Reticulum Membrane
33. Oxygen + NADPH + 5,7,24(28)-Ergostatrienol + Hydrogen Ion => Water + ergosta-5,7,22,24(28)-tetraen-3-β-ol + NADP; catalyst: C-22 sterol desaturase (ERG5); EC 1.14.19.41; in Endoplasmic Reticulum Membrane
34. ergosta-5,7,22,24(28)-tetraen-3-β-ol + Hydrogen Ion + NADPH => Ergosterol + NADP; catalyst: C-24 sterol reductase (ERG4); EC 1.3.1.71; in Endoplasmic Reticulum

Proteins
C-3 sterol dehydrogenase (ERG26, P53199); Methylsterol monooxygenase (ERG25, P53045); Hydroxymethylglutaryl-CoA synthase (ERG13, P54839); acetyl-CoA C-acetyltransferase (ERG10, P41338); C-22 sterol desaturase (ERG5, P54781); C-5 sterol desaturase (ERG3, P32353); C-24 sterol reductase (ERG4, P25340); 3-keto sterol reductase (ERG27, Q12452); C-8 sterol isomerase (ERG2, P32352); Sterol 24-C-methyltransferase (ERG6, P25087); mevalonate kinase (ERG12, P07277); 3-hydroxy-3-methylglutaryl-coenzyme A reductase 2 (HMG2, P12684); 3-hydroxy-3-methylglutaryl-coenzyme A reductase 1 (HMG1, P12683); Lanosterol synthase (ERG7, P38604); squalene monooxygenase (ERG1, P32476); Delta(14)-sterol reductase (ERG24, P32462); Lanosterol 14-alpha demethylase (ERG11, P10614); Isopentenyl-diphosphate Delta-isomerase (IDI1, P15496); Diphosphomevalonate decarboxylase (MVD1, P32377); Squalene synthase (ERG9, P29704); Farnesyl pyrophosphate synthase (ERG20, P08524); Phosphomevalonate kinase (ERG8, P24521)

Metabolites
(S)-2,3-Epoxysqualene; (S)-5-Diphosphomevalonic acid; 3-Hydroxy-3-methylglutaryl-CoA; 3-Keto-4-methylzymosterol; 4,4-Dimethyl-5a-cholesta-8,24-dien-3-b-ol; 4,4-Dimethylcholesta-8,14,24-trienol; 4a-Methylzymosterol; 4α-carboxy-5α-cholesta-8,24-dien-3β-ol; 4α-formyl-4β-methyl-5α-cholesta-8,24-dien-3β-ol; 4α-formyl-5α-cholesta-8,24-dien-3β-ol; 4α-hydroxymethyl-4β-methyl-5α-cholesta-8,24-dien-3β-ol; 4α-hydroxymethyl-5α-cholesta-8,24-dien-3β-ol; 4β-methyl-4α-carboxy-cholesta-8,24-dien-3β-ol; 5,7,24(28)-Ergostatrienol; 5a-cholesta-7,24-dien-3B-ol; 5α-cholesta-8,24-dien-3-one; 7-Dehydrodesmosterol; Acetoacetyl-CoA; Acetyl-CoA; Adenosine diphosphate; Adenosine triphosphate; CE(14:0); Carbon dioxide; Cholesterol; Coenzyme A; Desmosterol; Dimethylallylpyrophosphate; Episterol; Ergosterol; Farnesyl pyrophosphate; Formic acid; Geranyl-PP; Hydrogen Ion; Isopentenyl pyrophosphate; Lanosterin; Mevalonic acid; Mevalonic acid-5P; NADP; NADPH; Oxygen; Phosphate; Pyrophosphate; S-Adenosylhomocysteine; S-Adenosylmethionine; Squalene; Tetradecanoyl-CoA; Water; Zymosterol; ergosta-5,7,22,24(28)-tetraen-3-β-ol; fecosterol; ferricytochrome c; ferrocytochrome c

Summary
The biosynthesis of Cholesterol starts with acetyl-CoA reacts with acetyl-CoA c-acetyltransferase resulting in the release of CoA acetoacetyl-CoA, The latter compound then reacts with an acetyl-coa through a hydroxymethylglutaryl-CoA synthase resulting in the release of 3-hydroxy-3-methylglutaryl-CoA. The latter compound in turn reacts with a NADPH through a 3-hydroxy-3-methylglutaryl-coenzyme A reductase resulting in the release of a NADP, Coenzyme A and Mevalonic acid. The latter is then phosphorylated by ATP through a mevalonate kinase resulting in the release of ADP and Mevalonic acid-5P which is then phosphorylated by ATP through a phosphomevalonate kinase resulting in the release of ADP and (S)-5-diphosphomevalonic acid. The latter compound in turn reacts with ATP through a diphosphomevalonic decarboxylase resulting in the release of phosphate, ADP, carbon dioxide and Isopentenyl pyrophosphate. The latter compound in turn reacts with isopentenyl diphosphate delta isomerase resulting in the release of dimethylallylpyrophosphate. The latter compound then reacts with isopentenyl pyrophosphate through a farnesyl pyrophosphate synthase resulting in the release of Geranyl-PP. The latter then reacts with an isopentenyl pyrophosphate through farnesyl pyrophosphate synthase resulting in the release of pyrophospate and farnesyl pyrophosphate. Farnesyl pyrophosphate then reacts with NADPH through a squalene synthase in order to produce squalene while also releasing two phosphates and NADP. Squalene then reacts with oxygen and NADPH through a squalene monooxygenase resulting in the release of water, NADP and (S)-2,3-epoxysqualene. The latter in turn reacts with lanosterol synthase resulting in the release of lanosterin. Lanosterin then reacts with oxygen and NADPH through a lanosterol 14-alpha demethylase resulting in the release of formic acid, water, NADP and 4,4-dimethylcholesta-8,14,24-trienol. The latter compound in turn is reduced by an NADPH through a Delta (14)-sterol reductase resulting in the release of NADP and 4,4-dimethyl-5a-cholesta-8,24-dien-3-b-ol. The latter reacts with hydrogen ion,oxygen and NADPH through a methylsterol monooxygenase resulting in the release of NADP, water and 4a-hydroxymethyl-4B-methyl-5a-cholesta-8,24-dien-3B-ol. The latter compound reacts with a hydrogen ion, water, and NADPH through a methylsterol monooxygenase resulting in the release of NADP, water and 4a-formyl-4b-methyl-5a-cholesta-8,24-dien-3B-ol. The latter reacts with oxygen, NADPH through methylsterol monooxygenase resulting in the release of water, NADP and 4B-methyl-4a-carboxy-cholesta-8,24-dien-3B-ol. The latter reacts with an NADP through c-3 sterol dehydrogenase resulting in the release of NADPH, carbon dioxide and 3-keto-4-methylzymosterol. The latter is reduced by NADPH through a 3-keto sterol reductase resulting in the release of NADP and 4a-methylzymosterol. The latter then reacts with hydrogen, oxygen and nadph through methylsterol monooxygenase resulting in the release of water, NADP and 4a-hydroxymethyl-5a-cholesta-8,24-dien-3B-ol. The latter reacts with water, hydrogen and NADPH through a methylsterol monooxygenase resulting in the release of water, NADP and 4a-formyl-5a-cholesta-8,24-dien-3B-ol. The latter reacts with oxygen and NADPH through methylsterol monooxygenase resulting in the release of water, NADP and 4a-carboxy-5a-cholesta-8,24-dien-3B-ol. The latter compound reacts with NADP through a C-3 sterol dehydrogenase resulting in the release of carbon dioxide, NADPH and 5a-cholesta-8,24-dien-3-one. The latter reacts with hydrogen ion and NADPH through a 3-keto sterol reductase resulting in the release of NADP and zymosterol. Zymosterol can either be used to create ergosterol starts with zymosterol reacting with S-adenosylmethionine through a sterol 24-c-methyltransferase resulting in the release of S-adenosylhomocysteine, hydrogen ion and fecosterol. Fecosterol reacts with C-8 sterol isomerase resulting in the release of episterol. Episterol reacts with oxygen, hydrogen ion and ferrocytochrome c through a C-5 sterol desaturase resulting in the release of ferricytochrome c, water and 5,7,24(28)-ergostatrienol. The latter reacts with hydrogen ion, oxygen, NADPH and c-22 sterol desaturase resulting in the release of water, NADP AND ERGOSTA-5,7,22,24(28)-tetraen-3-B-ol. The latter compound reacts with hydrogen ion and NADPH through a C-24 sterol reductase resulting in the release of NADP and ergosterol. Zymosterol reacts with C-8 sterol isomerase resulting in the release of 5a-cholesta-7,24-dien-3b-ol. The latter compound reacts with C-5 sterol desaturase resulting in the release of 7-dehydrodesmosterol. The latter is then converted spontaneously through desmosterol. Desmosterol is then spontaneously turned into cholesterol which can in turn react with tetradecanoyl-CoA spontaneously resulting in the release of Coenzyme A and CE(14:0).

References
PMID 8277826, PMID 12531182, PMID 9294256, PMID 8561481, PMID 1743517, PMID 1864507, PMID 1779709, PMID 4559817

Pathway: Cholesterol Biosynthesis and Metabolism CE(14:0) (SMP0002435, PW002544)